Galactose metabolism in Atopobium parvulum (metagenomic species pangenome msp_1191c)
Subsystem of Gut microbiome atlas model msp_1191c, a genome-scale metabolic model of Atopobium parvulum (metagenomic species pangenome msp_1191c). It holds 22 reactions.
The model file names no subsystems; reactions are grouped by the subsystem or pathway that their identifiers have in BiGG, VMH, KEGG or MetaCyc, so a group may be only a fragment of its pathway.

1. UDPglucose 4-epimerase (rxn00214), EC 5.1.3.2
   UDP-glucose <-> UDP-galactose  (cytosol)

2. UDP-D-galactopyranose furanomutase (rxn00358), EC 5.4.99.9
   UDP-galactose <-> UDP-D-galacto-1,4-furanose  (cytosol)

3. UDPglucose:alpha-D-galactose-1-phosphate uridylyltransferase (rxn00701), EC 2.7.7.12
   UDP-glucose + D-Galactose 1-phosphate <-> UDP-galactose + Glucose-1-phosphate  (cytosol)

4. Galactosylglycerol galactohydrolase (rxn00819), EC 3.2.1.22
   H2O + Galactosylglycerol -> Glycerol + Galactose  (cytosol)

5. ATP:D-galactose 1-phosphotransferase (rxn00808), EC 2.7.1.6
   ATP + Galactose -> ADP + D-Galactose 1-phosphate  (cytosol)

6. 1-alpha-D-Galactosyl-myo-inositol galactohydrolase (rxn00890), EC 3.2.1.22
   H2O + Galactinol -> Galactose + L-Inositol  (cytosol)

7. Epimelibiose galactohydrolase (rxn00977), EC 3.2.1.22
   H2O + Epimelibiose -> Galactose + D-Mannose  (cytosol)

8. Melibiitol galactohydrolase (rxn02093), EC 3.2.1.22
   H2O + Melibiitol -> Galactose + Sorbitol  (cytosol)

9. ATP:D-tagatose-6-phosphate 1-phosphotransferase (rxn02314), EC 2.7.1.11, 2.7.1.144, 2.7.1.145, 2.7.1.56
   ATP + D-Tagatose 6-phosphate -> ADP + D-Tagatose 1,6-biphosphate  (cytosol)

10. D-Tagatose 1,6-bisphosphate triosephosphate lyase (rxn00787), EC 4.1.2.40
   D-Tagatose 1,6-biphosphate <-> Glycerone-phosphate + Glyceraldehyde3-phosphate  (cytosol)

11. ITP:D-Tagatose 6-phosphate 1-phosphotransferase (rxn02317), EC 2.7.1.11
   ITP + D-Tagatose 6-phosphate <-> IDP + D-Tagatose 1,6-biphosphate  (cytosol)

12. CTP:D-Tagatose 6-phosphate 1-phosphotransferase (rxn02315), EC 2.7.1.11
   CTP + D-Tagatose 6-phosphate -> CDP + D-Tagatose 1,6-biphosphate  (cytosol)

13. UTP:D-Tagatose 6-phosphate 1-phosphotransferase (rxn02316), EC 2.7.1.11
   UTP + D-Tagatose 6-phosphate -> UDP + D-Tagatose 1,6-biphosphate  (cytosol)

14. a-galactosidase (stachyose) (rxn02596), EC 3.2.1.22
   H2O + Stachyose -> Galactose + Melitose  (cytosol)

15. Raffinose galactohydrolase (rxn00818), EC 3.2.1.22
   H2O + Melitose -> Sucrose + Galactose  (cytosol)

16. alpha-D-Glucoside glucohydrolase (rxn00575), EC 3.2.1.20, 3.2.1.26, 3.2.1.48
   H2O + Sucrose -> D-Glucose + D-Fructose  (cytosol)

17. rxn03838, EC 3.2.1.22
   H2O + Manninotriose -> Galactose + Melibiose  (cytosol)

18. alpha-D-Glucoside glucohydrolase (rxn00817), EC 3.2.1.20, 3.2.1.22
   H2O + Melibiose -> D-Glucose + Galactose  (cytosol)

19. Protein-N(pai)-phosphohistidine:sugar N(pai)-phosphotransferase (rxn06677), EC 2.7.1.69
   H+ + LACT + Protein N-pros-phosphohistidine -> Lactose-6-phosphate + Protein histidine  (cytosol)

20. Protein-N(pai)-phosphohistidine:sugar N(pai)-phosphotransferase (rxn06934), EC 2.7.1.69
   H+ + Dulcose + Protein N-pros-phosphohistidine -> Galactitol 1-phosphate + Protein histidine  (cytosol)

21. Protein-N(pai)-phosphohistidine:N-Acetyl-D-galactosamine (rxn11878), EC 2.7.1.69
   H+ + N-Acetyl-D-chondrosamine + Protein N-pros-phosphohistidine -> N-Acetyl-D-galactosamine 6-phosphate + Protein histidine  (cytosol)

22. Protein-N(pai)-phosphohistidine:D-Galactosamine (rxn11879), EC 2.7.1.69
   H+ + D-Chondrosamine + Protein N-pros-phosphohistidine -> D-Galactosamine 6-phosphate + Protein histidine  (cytosol)